AGORA2 Escherichia coli AA86: Reactions with no subsystem
Organism: Escherichia coli AA86
39 reactions and 18 genes.

1. ATP synthase (four protons for one ATP), periplasmatic
   ADP [cytosol] + 4 proton [periplasm] + hydrogenphosphate [cytosol] -> ATP [cytosol] + Water [cytosol] + 3 proton [cytosol]

2. cytochrome oxidase bd (ubiquinol-8: 2 protons), periplasmatic
   2 proton [cytosol] + 0.5 O2 [cytosol] + Ubiquinol-8 [cytosol] -> Water [cytosol] + 2 proton [periplasm] + Ubiquinone-8 [cytosol]

3. formate dehydrogenase (quinone-8: 2 protons), periplasmatic
   Formate [cytosol] + 3 proton [cytosol] + Ubiquinone-8 [cytosol] -> Carbon dioxide [cytosol] + 2 proton [periplasm] + Ubiquinol-8 [cytosol]

4. FMNH2-dependent monooxygenase, EC 1.14.14.5
   Reduced FMN + Isethionic acid + O2 -> FMN + glycolaldehyde + Water + proton + Sulfite  (cytosol)
   Genes: WP_000055987.1 or ECAA86_RS16925

5. FMNH2-dependent monooxygenase (methanesulfonate), EC 1.14.14.34, 1.14.14.5, 1.14.14.
   Reduced FMN + methanesulfonate + O2 -> formaldehyde + FMN + Water + proton + Sulfite  (cytosol)
   Genes: ECAA86_RS16925 or WP_000055987.1

6. FMNH2-dependent monooxygenase (ethanesulfonate)
   ethanesulfonate + Reduced FMN + O2 -> Acetaldehyde + FMN + Water + proton + Sulfite  (cytosol)
   Genes: WP_000055987.1 or ECAA86_RS16925

7. FMNH2-dependent monooxygenase (butanesulfonate), EC 1.14.14.5
   butanesulfonate + Reduced FMN + O2 -> Butanal + FMN + Water + proton + Sulfite  (cytosol)
   Genes: ECAA86_RS16925 or WP_000055987.1

8. FMN-dependent monooxygenase (hexanesulfonate)
   Reduced FMN + hexanesulfonate + O2 -> FMN + Water + proton + hexanal + Sulfite  (cytosol)
   Genes: WP_000055987.1 or ECAA86_RS16925

9. FMNH2-dependent monooxygenase (sulfoacetate)
   Reduced FMN + O2 + sulfoacetate -> FMN + glyoxylate + Water + proton + Sulfite  (cytosol)
   Genes: WP_000055987.1 or ECAA86_RS16925

10. Fe2 NAD oxidoreductase
   2 Fe2+ + proton + Nicotinamide adenine dinucleotide <-> 2 Fe3+ + Nicotinamide adenine dinucleotide - reduced  (cytosol)
   Genes: ECAA86_RS17675

11. bio1
   0.0030965 10-Formyltetrahydrofolate + 0.0030965 2-Demethylmenaquinone 8 + 0.0030965 5-Methyltetrahydrofolate + 0.0030965 acyl carrier protein + 0.025011 Peptidoglycan polymer (n subunits) + 0.0030965 Adenosylcobalamin + 0.42793 L-alanine + 0.0030965 S-Adenosyl-L-methionine + 0.2467 L-arginine + 0.20083 L-asparagine + 0.20083 L-aspartate + 40.1102 ATP + 0.0030965 calcium(2+) + 0.0030965 Chloride + 0.010648 cardiolipin (tetraoctadecanoyl, n-C18:0) + 0.010648 cardiolipin (14-methyl-hexadecanoyl, anteiso-C17) + 0.010648 cardiolipin (15-methyl-hexadecanoyl, iso-C17) + 0.0030965 Coenzyme A + 0.0030965 Co2+ + 0.025011 core oligosaccharide lipid A + 0.084104 CTP + 0.0030965 Cu2+ + 0.076147 L-cysteine + 0.015796 dATP + 0.016245 dCTP + 0.016245 dGTP + DNA replication + 0.02504 dTDP-L-rhamnose + 0.015796 dTTP + 0.0030965 Flavin adenine dinucleotide oxidized + 0.0030965 Fe2+ + 0.0030965 Fe3+ + 0.21909 L-glutamine + 0.21909 L-glutamate + 0.50987 Glycine + 0.0030965 Reduced glutathione + 0.13541 GTP + 35.5403 Water + 0.079264 L-histidine + 0.2418 L-isoleucine + 0.0030965 potassium + 0.02504 KDO(2)-lipid IV(A) with laurate + 0.37539 L-leucine + 0.28544 L-lysine + 0.1278 L-methionine + 0.0030965 magnesium + 0.0030965 Mn2+ + 0.0030965 Menaquinone 8 + 0.0030965 Nicotinamide adenine dinucleotide + 0.0030965 Nicotinamide adenine dinucleotide phosphate + 0.010648 phosphatidylethanolamine (dioctadecanoyl, n-C18:0) + 0.010648 Phosphatidylethanolamine (14-methyl-hexadecanoyl, anteiso-C17) + 0.010648 Phosphatidylethanolamine (15-methyl-hexadecanoyl, iso-C17) + 0.010648 Phosphatidylglycerol (dioctadecanoyl, n-C18:0) + 0.010648 Phosphatidylglycerol (14-methyl-hexadecanoyl, anteiso-C17) + 0.010648 Phosphatidylglycerol (15-methyl-hexadecanoyl, iso-C17) + 0.15452 L-phenylalanine + 0.0030965 Protoheme + 0.18435 L-proline + Protein biosynthesis + 0.0030965 Putrescine + 0.0030965 Pyridoxal 5-phosphate + 0.0030965 Ubiquinone-8 + 0.0030965 Riboflavin + RNA transcription + 0.17946 L-serine + 0.0030965 Siroheme + 0.0030965 sulfate + 0.0030965 Spermidine + 0.0030965 5,6,7,8-Tetrahydrofolate + 0.0030965 Thiamine diphosphate + 0.21107 L-threonine + 0.047202 L-tryptophan + 0.12068 L-tyrosine + 0.025011 Undecaprenyl diphosphate + 0.090832 UTP + 0.35223 L-valine + 0.0030965 Zinc -> 0.025011 Peptidoglycan polymer (n-1 subunits) + 40 ADP + 0.0030965 apoprotein + Produced biomass + 0.0030965 Cobinamide + 0.0030965 5,6-Dimethylbenzimidazole + 40 proton + 39.9969 hydrogenphosphate + 0.4846 Diphosphate  (cytosol)

12. flavin reductase (NAD), EC 1.5.1.36, 1.5.1.41
   proton + Nicotinamide adenine dinucleotide - reduced + Riboflavin -> Nicotinamide adenine dinucleotide + Reduced riboflavin  (cytosol)
   Genes: ECAA86_RS18795

13. frdo, EC 1.18.1.2
   Reduced ferredoxin + Nicotinamide adenine dinucleotide phosphate -> Oxidized ferredoxin + proton + Nicotinamide adenine dinucleotide phosphate - reduced  (cytosol)
   Genes: ECAA86_RS02510 or WP_000796339.1

14. hydrogen:ferredoxin oxidoreductase, EC 1.12.7.2
   Reduced ferredoxin -> Oxidized ferredoxin + Hydrogen  (cytosol)

15. hydrogenase (ubiquinone-8: 2 protons), periplasmatic
   Hydrogen [cytosol] + 2 proton [cytosol] + Ubiquinone-8 [cytosol] -> 2 proton [periplasm] + Ubiquinol-8 [cytosol]

16. Hydrogenase (menaquinone8: 2 protons), periplasmatic
   Hydrogen [cytosol] + 2 proton [cytosol] + Menaquinone 8 [cytosol] -> 2 proton [periplasm] + Menaquinol 8 [cytosol]

17. Cytochrome oxidase, proton pump (Menaquinol), periplasmatic
   4 proton [cytosol] + Menaquinol 8 [cytosol] + 0.5 O2 [cytosol] -> Water [cytosol] + 4 proton [periplasm] + Menaquinone 8 [cytosol]

18. NADH dehydrogenase (menaquinone-8 & 0 protons), EC 1.6.5.3
   proton + Menaquinone 8 + Nicotinamide adenine dinucleotide - reduced -> Menaquinol 8 + Nicotinamide adenine dinucleotide  (cytosol)
   Genes: ECAA86_RS15985 or WP_001385297.1

19. cytochrome oxidase bd (menaquinol-8: 2 protons), periplasmatic
   2 proton [cytosol] + Menaquinol 8 [cytosol] + 0.5 O2 [cytosol] -> Water [cytosol] + 2 proton [periplasm] + Menaquinone 8 [cytosol]

20. Dimethyl sulfoxide reductase (Menaquinol 8), EC 1.8.5.3
   Dimethyl sulfoxide + Menaquinol 8 -> Dimethyl sulfide + Water + Menaquinone 8  (cytosol)
   Genes: ECAA86_RS17115 and ECAA86_RS17110 and ECAA86_RS17105

21. Dimethyl sulfoxide reductase (Menaquinol), periplasmatic
   Dimethyl sulfoxide [periplasm] + Menaquinol 8 [cytosol] -> Dimethyl sulfide [periplasm] + Water [periplasm] + Menaquinone 8 [cytosol]

22. Ammonia-forming cytochrome c nitrite reductase, periplasmic (Menaquinol), periplasmatic
   2 proton [periplasm] + 3 Menaquinol 8 [cytosol] + Nitrite [periplasm] -> 2 Water [periplasm] + 3 Menaquinone 8 [cytosol] + Ammonium [periplasm]

23. Nitrate reductase (Menaquinol-8), periplasmatic
   2 proton [cytosol] + Menaquinol 8 [cytosol] + Nitrate [cytosol] -> Water [cytosol] + 2 proton [periplasm] + Menaquinone 8 [cytosol] + Nitrite [cytosol]

24. Cytochrome c nitrite reductase, EC 1.7.2.2
   6 Ferricytochrome c + 2 Water + Ammonium <-> 6 Ferrocytochrome C + 8 proton + Nitrite  (cytosol)
   Genes: ECAA86_RS26300 or ECAA86_RS01705

25. Respiratory nitrate reductase, periplasmic (Menaquinol), periplasmatic
   Menaquinol 8 [cytosol] + Nitrate [periplasm] -> Water [periplasm] + Menaquinone 8 [cytosol] + Nitrite [periplasm]

26. Ammonia-forming cytochrome c nitrite reductase, periplasmic (Ubiquinol), periplasmatic
   2 proton [periplasm] + Nitrite [periplasm] + 3 Ubiquinol-8 [cytosol] -> 2 Water [periplasm] + Ammonium [periplasm] + 3 Ubiquinone-8 [cytosol]

27. Trimethylamine N-oxide reductase (menaquinol 8), EC 1.6.6.9
   proton + Menaquinol 8 + Trimethylamine N-oxide -> Water + Menaquinone 8 + trimethylamine  (cytosol)
   Genes: ECAA86_RS17115 and ECAA86_RS17110 and ECAA86_RS17105

28. Trimethylamine N-oxide reductase menaquinol 8 (extracellular) irreversible, periplasmatic
   proton [periplasm] + Menaquinol 8 [cytosol] + Trimethylamine N-oxide [periplasm] -> Water [periplasm] + Menaquinone 8 [cytosol] + trimethylamine [periplasm]

29. Trimethylamine N-oxide reductase demethylmenaquinol 8 (extracellular), periplasmatic
   2-Demethylmenaquinol 8 [cytosol] + proton [periplasm] + Trimethylamine N-oxide [periplasm] <-> 2-Demethylmenaquinone 8 [cytosol] + Water [periplasm] + trimethylamine [periplasm]

30. Hydrogenase (Demethylmenaquinone-8: 2 protons), EC 1.12.99.6
   2-Demethylmenaquinone 8 + Hydrogen -> 2-Demethylmenaquinol 8  (cytosol)
   Genes: (ECAA86_RS16770 or ECAA86_RS07240) and (ECAA86_RS16765 or ECAA86_RS0123760)

31. Dimethyl sulfoxide reductase (Demethylmenaquinol 8), EC 1.8.5.3
   2-Demethylmenaquinol 8 + Dimethyl sulfoxide -> 2-Demethylmenaquinone 8 + Dimethyl sulfide + Water  (cytosol)
   Genes: ECAA86_RS17110 and ECAA86_RS17115 and ECAA86_RS17105

32. NADH dehydrogenase (demethylmenaquinone-8 & 0 protons), EC 1.6.5.3
   2-Demethylmenaquinone 8 + proton + Nicotinamide adenine dinucleotide - reduced -> 2-Demethylmenaquinol 8 + Nicotinamide adenine dinucleotide  (cytosol)
   Genes: ECAA86_RS15985 or WP_001385297.1

33. Dimethyl sulfoxide reductase (2-demethylmenaquinone), periplasmatic
   2-Demethylmenaquinol 8 [cytosol] + Dimethyl sulfoxide [periplasm] -> 2-Demethylmenaquinone 8 [cytosol] + Dimethyl sulfide [periplasm] + Water [periplasm]

34. Trimethylamine N-oxide reductase (demethylmenaquinol 8), EC 1.6.6.9
   2-Demethylmenaquinol 8 + proton + Trimethylamine N-oxide -> 2-Demethylmenaquinone 8 + Water + trimethylamine  (cytosol)
   Genes: ECAA86_RS17110 and ECAA86_RS17115 and ECAA86_RS17105

35. NADH dehydrogenase (ubiquinone-8 ), EC 1.6.5.3
   proton + Nicotinamide adenine dinucleotide - reduced + Ubiquinone-8 -> Nicotinamide adenine dinucleotide + Ubiquinol-8  (cytosol)
   Genes: WP_001385297.1 or ECAA86_RS15985

36. NADH dehydrogenase (ubiquinone-8 & 3.5 protons), periplasmatic
   4.5 proton [cytosol] + Nicotinamide adenine dinucleotide - reduced [cytosol] + Ubiquinone-8 [cytosol] -> 3.5 proton [periplasm] + Nicotinamide adenine dinucleotide [cytosol] + Ubiquinol-8 [cytosol]

37. Nitrate reductase (Ubiquinol-8), periplasmatic
   2 proton [cytosol] + Nitrate [cytosol] + Ubiquinol-8 [cytosol] -> Water [cytosol] + 2 proton [periplasm] + Nitrite [cytosol] + Ubiquinone-8 [cytosol]

38. Respiratory nitrate reductase, periplasmic (Ubiquinol), periplasmatic
   Nitrate [periplasm] + Ubiquinol-8 [cytosol] -> Water [periplasm] + Nitrite [periplasm] + Ubiquinone-8 [cytosol]

39. sn-glycerol 3-phosphate:quinone oxidoreductase
   Glycerol 3-phosphate + Chinone <-> Dihydroxyacetone phosphate + Hydroquinone  (cytosol)
   Genes: WP_000448164.1